Glutathione metabolism in Gardnerella vaginalis 5-1
Subsystem of 682148.3 (emmamglass/Gardnerella_Pangenome), a genome-scale metabolic model of Gardnerella vaginalis 5-1. It holds 3 reactions and 2 genes.
The model file names no subsystems; reactions are grouped by the subsystem or pathway that their identifiers have in BiGG, VMH, KEGG or MetaCyc, so a group may be only a fragment of its pathway.
The model names genes by KEGG entries, such as dat:HRM2_06250. These are probably homologs, not this organism's own genes.

- Cadaverine + S-Adenosylmethioninamine <-> Aminopropylcadaverine + H+ + 5-Methylthioadenosine in the cytosol. S-adenosylmethioninamine:cadaverine 3-aminopropyltransferase (EC 2.5.1.16), encoded by dat:HRM2_06250.
- R-S-Cysteinylglycine + H2O <-> R-S-Alanine + Glycine in the cytosol. Cytosol Aminopeptidase (EC 3.4.11.1, 3.4.11.2, 3.4.11.23), encoded by gva:HMPREF0424_1149.
- Cys-Gly + H2O <-> Glycine + L-Cysteine in the cytosol. L-cysteinylglycine dipeptidase (EC 3.4.11.1, 3.4.11.2, 3.4.11.23), encoded by gva:HMPREF0424_1149.